Pathway: 2-Oxocarboxylic acid metabolism - Rhizobium bangladeshense
KEGG pathway rban01210
Organism: Rhizobium bangladeshense (Prokaryotes > Bacteria > Alphaproteobacteria > Rhizobium)
Derived from the reference map by orthology, which does not show that the pathway is active here.
Only part of this genome's gene assignments is listed here.
Class: Pathway map

2-Oxocarboxylic acids, also called 2-oxo acids and alpha-keto acids, are the most elementary set of metabolites that includes pyruvate (2-oxopropanoate), 2-oxobutanoate, oxaloacetate (2-oxosuccinate) and 2-oxoglutarate. This diagram illustrates the architecture of chain extension and modification reaction modules for 2-oxocarboxylic acids. The chain extension module RM001 is a tricarboxylic pathway where acetyl-CoA derived carbon is used to extend the chain length by one. The chain modification modules RM002 (including RM032) and RM033, together with a reductive amination step (RC00006 or RC00036), generate basic and branched-chain amino acids, respectively. The modification module RM030 is used in the biosynthesis of glucosinolates, a class of plant secondary metabolites, for conversion to oxime followed by addition of thio-glucose moiety. Furthermore, the chain extension from 2-oxoadipate to 2-oxosuberate is followed by coenzyme B biosynthesis in methonogenic archaea.

## Valine/isoleucine biosynthesis, pyruvate => valine / 2-oxobutanoate => isoleucine (module M00019, complete in this genome)
1. Pyruvate => (S)-2-Acetolactate. (S)-2-Acetolactate + CO2 <=> 2 Pyruvate (R00226, EC 2.2.1.6). Catalysed by acetolactate synthase I/II/III large subunit: J2J98_14050, J2J98_14520, J2J98_23535; acetolactate synthase I/III small subunit: ilvN (J2J98_14045).
2. (S)-2-Acetolactate <=> 3-Hydroxy-3-methyl-2-oxobutanoic acid (R05071, EC 1.1.1.86). Catalysed by ketol-acid reductoisomerase: ilvC (J2J98_13815).
3. 3-Hydroxy-3-methyl-2-oxobutanoic acid => (R)-2,3-Dihydroxy-3-methylbutanoate. (R)-2,3-Dihydroxy-3-methylbutanoate + NADP+ <=> 3-Hydroxy-3-methyl-2-oxobutanoic acid + NADPH + H+ (R04440, EC 1.1.1.86). Catalysed by ketol-acid reductoisomerase: ilvC.
* Alternative to steps 2-3: (S)-2-Acetolactate => (R)-2,3-Dihydroxy-3-methylbutanoate. (R)-2,3-Dihydroxy-3-methylbutanoate + NADP+ <=> (S)-2-Acetolactate + NADPH + H+ (R04439, EC 1.1.1.86). Catalysed by ketol-acid reductoisomerase: ilvC.
4. (R)-2,3-Dihydroxy-3-methylbutanoate => 3-Methyl-2-oxobutanoic acid. (R)-2,3-Dihydroxy-3-methylbutanoate <=> 3-Methyl-2-oxobutanoic acid + H2O (R04441, EC 4.2.1.9). Catalysed by dihydroxy-acid dehydratase: ilvD (J2J98_08485).
5. 3-Methyl-2-oxobutanoic acid <=> L-Valine. L-Valine + 2-Oxoglutarate <=> 3-Methyl-2-oxobutanoic acid + L-Glutamate (R01214, EC 2.6.1.42). Catalysed by branched-chain amino acid aminotransferase: J2J98_05980, J2J98_15180.
6. New starting compound: 2-Oxobutanoate => (S)-2-Aceto-2-hydroxybutanoate. Pyruvate + 2-Oxobutanoate <=> (S)-2-Aceto-2-hydroxybutanoate + CO2 (R08648, EC 2.2.1.6). Catalysed by acetolactate synthase I/II/III large subunit: J2J98_14050, J2J98_14520, J2J98_23535; acetolactate synthase I/III small subunit: ilvN.
7. (S)-2-Aceto-2-hydroxybutanoate <=> (R)-3-Hydroxy-3-methyl-2-oxopentanoate (R05069, EC 1.1.1.86). Catalysed by ketol-acid reductoisomerase: ilvC.
8. (R)-3-Hydroxy-3-methyl-2-oxopentanoate => (R)-2,3-Dihydroxy-3-methylpentanoate. (R)-2,3-Dihydroxy-3-methylpentanoate + NADP+ <=> (R)-3-Hydroxy-3-methyl-2-oxopentanoate + NADPH + H+ (R05068, EC 1.1.1.86). Catalysed by ketol-acid reductoisomerase: ilvC.
9. (R)-2,3-Dihydroxy-3-methylpentanoate => (S)-3-Methyl-2-oxopentanoic acid. (R)-2,3-Dihydroxy-3-methylpentanoate <=> (S)-3-Methyl-2-oxopentanoic acid + H2O (R05070, EC 4.2.1.9). Catalysed by dihydroxy-acid dehydratase: ilvD.
10. (S)-3-Methyl-2-oxopentanoic acid <=> L-Isoleucine. L-Isoleucine + 2-Oxoglutarate <=> (S)-3-Methyl-2-oxopentanoic acid + L-Glutamate (R02199, EC 2.6.1.42). Catalysed by branched-chain amino acid aminotransferase: J2J98_05980, J2J98_15180.

## Citrate cycle, first carbon oxidation, oxaloacetate => 2-oxoglutarate (module M00010, complete in this genome)
1. Oxaloacetate + Acetyl-CoA => Citrate. Citrate + CoA <=> Acetyl-CoA + H2O + Oxaloacetate (R00351, EC 2.3.3.1). Catalysed by citrate synthase: gltA (J2J98_09970), J2J98_10895, J2J98_10900.
2. Citrate => Isocitrate. Citrate <=> cis-Aconitate + H2O (R01325, EC 4.2.1.3). Catalysed by aconitate hydratase: acnA (J2J98_20065). Then: Isocitrate <=> cis-Aconitate + H2O (R01900, EC 4.2.1.3). Catalysed by aconitate hydratase: acnA. Alternatively: Citrate <=> Isocitrate (R01324, EC 4.2.1.3). Catalysed by aconitate hydratase: acnA.
3. Isocitrate => 2-Oxoglutarate. Isocitrate + NADP+ <=> Oxalosuccinate + NADPH + H+ (R01899, EC 1.1.1.42). Catalysed by isocitrate dehydrogenase: J2J98_11620, J2J98_27000. Then: Oxalosuccinate <=> 2-Oxoglutarate + CO2 (R00268, EC 1.1.1.42). Catalysed by isocitrate dehydrogenase: J2J98_11620, J2J98_27000. Alternatively: Isocitrate + NADP+ <=> 2-Oxoglutarate + CO2 + NADPH + H+ (R00267, EC 1.1.1.42). Catalysed by isocitrate dehydrogenase: J2J98_11620, J2J98_27000.

## Ornithine biosynthesis, glutamate => ornithine (module M00028, complete in this genome)
1. L-Glutamate => N-Acetyl-L-glutamate. Acetyl-CoA + L-Glutamate <=> CoA + N-Acetyl-L-glutamate (R00259, EC 2.3.1.1). Catalysed by glutamate N-acetyltransferase / amino-acid N-acetyltransferase: argJ (J2J98_19150).
2. N-Acetyl-L-glutamate => N-Acetyl-L-glutamate 5-phosphate. ATP + N-Acetyl-L-glutamate <=> ADP + N-Acetyl-L-glutamate 5-phosphate (R02649, EC 2.7.2.8). Catalysed by acetylglutamate kinase: argB (J2J98_02125).
3. N-Acetyl-L-glutamate 5-phosphate => N-Acetyl-L-glutamate 5-semialdehyde. N-Acetyl-L-glutamate 5-semialdehyde + Orthophosphate + NADP+ <=> N-Acetyl-L-glutamate 5-phosphate + NADPH + H+ (R03443, EC 1.2.1.38). Catalysed by N-acetyl-gamma-glutamyl-phosphate reductase: argC (J2J98_07785).
4. N-Acetyl-L-glutamate 5-semialdehyde => N-Acetylornithine. N-Acetylornithine + 2-Oxoglutarate <=> N-Acetyl-L-glutamate 5-semialdehyde + L-Glutamate (R02283, EC 2.6.1.11). Catalysed by acetylornithine/N-succinyldiaminopimelate aminotransferase: J2J98_02510.
5. N-Acetylornithine => L-Ornithine. N-Acetylornithine + H2O <=> Acetate + L-Ornithine (R00669, EC 3.5.1.16). Catalysed by acetylornithine deacetylase: argE (J2J98_23280), J2J98_26365. Alternatively: N-Acetylornithine + L-Glutamate <=> L-Ornithine + N-Acetyl-L-glutamate (R02282, EC 2.3.1.35). Catalysed by glutamate N-acetyltransferase / amino-acid N-acetyltransferase: argJ.

## Leucine biosynthesis, 2-oxoisovalerate => 2-oxoisocaproate (module M00432, complete in this genome)
1. 3-Methyl-2-oxobutanoic acid + Acetyl-CoA => alpha-Isopropylmalate. alpha-Isopropylmalate + CoA <=> Acetyl-CoA + 3-Methyl-2-oxobutanoic acid + H2O (R01213, EC 2.3.3.13). Catalysed by 2-isopropylmalate synthase: J2J98_07105, leuA (J2J98_15445).
2. alpha-Isopropylmalate => (2R,3S)-3-Isopropylmalate. alpha-Isopropylmalate <=> 2-Isopropylmaleate + H2O (R03968, EC 4.2.1.33). Catalysed by 3-isopropylmalate/(R)-2-methylmalate dehydratase large subunit: leuC (J2J98_20165); 3-isopropylmalate/(R)-2-methylmalate dehydratase small subunit: leuD (J2J98_20800). Then: (2R,3S)-3-Isopropylmalate <=> 2-Isopropylmaleate + H2O (R04001, EC 4.2.1.33). Catalysed by 3-isopropylmalate/(R)-2-methylmalate dehydratase large subunit: leuC; 3-isopropylmalate/(R)-2-methylmalate dehydratase small subunit: leuD.
3. (2R,3S)-3-Isopropylmalate => 4-Methyl-2-oxopentanoate. (2R,3S)-3-Isopropylmalate + NAD+ <=> (2S)-2-Isopropyl-3-oxosuccinate + NADH + H+ (R04426, EC 1.1.1.85). Catalysed by 3-isopropylmalate dehydrogenase: leuB (J2J98_20810). Then: 4-Methyl-2-oxopentanoate + CO2 <=> (2S)-2-Isopropyl-3-oxosuccinate (R01652). Non-enzymatic.

## Ectoine biosynthesis, aspartate => ectoine (module M00033, complete in this genome)
1. L-Aspartate => 4-Phospho-L-aspartate. ATP + L-Aspartate <=> ADP + 4-Phospho-L-aspartate (R00480, EC 2.7.2.4). Catalysed by aspartate kinase: J2J98_19095, J2J98_27710.
2. 4-Phospho-L-aspartate => L-Aspartate 4-semialdehyde. L-Aspartate 4-semialdehyde + Orthophosphate + NADP+ <=> 4-Phospho-L-aspartate + NADPH + H+ (R02291, EC 1.2.1.11). Catalysed by aspartate-semialdehyde dehydrogenase: J2J98_20830, J2J98_26070.
3. L-Aspartate 4-semialdehyde => L-2,4-Diaminobutanoate. L-Glutamate + L-Aspartate 4-semialdehyde <=> 2-Oxoglutarate + L-2,4-Diaminobutanoate (R06977, EC 2.6.1.76). Catalysed by diaminobutyrate-2-oxoglutarate transaminase: ectB (J2J98_26130).
4. L-2,4-Diaminobutanoate => N(gamma)-Acetyldiaminobutyrate. L-2,4-Diaminobutanoate + Acetyl-CoA <=> N(gamma)-Acetyldiaminobutyrate + CoA (R06978, EC 2.3.1.178). Catalysed by L-2,4-diaminobutyric acid acetyltransferase: J2J98_26540.
5. N(gamma)-Acetyldiaminobutyrate => Ectoine. N(gamma)-Acetyldiaminobutyrate <=> H2O + Ectoine (R06979, EC 4.2.1.108). Catalysed by L-ectoine synthase: J2J98_26515, J2J98_26525.

## Isoleucine biosynthesis, pyruvate => 2-oxobutanoate (module M00535, partly present)
1. Pyruvate => (R)-2-Methylmalate. Reaction R07399.
2. (R)-2-Methylmalate => 2-Methylmaleate. (R)-2-Methylmalate <=> 2-Methylmaleate + H2O (R03896, EC 4.2.1.35). Catalysed by 3-isopropylmalate/(R)-2-methylmalate dehydratase large subunit: leuC; 3-isopropylmalate/(R)-2-methylmalate dehydratase small subunit: leuD.
3. 2-Methylmaleate => D-erythro-3-Methylmalate. 2-Methylmaleate + H2O <=> D-erythro-3-Methylmalate (R03898, EC 4.2.1.35). Catalysed by 3-isopropylmalate/(R)-2-methylmalate dehydratase large subunit: leuC; 3-isopropylmalate/(R)-2-methylmalate dehydratase small subunit: leuD.
4. D-erythro-3-Methylmalate => 2-Oxobutanoate. 2-Oxobutanoate + CO2 + NADH + H+ <=> D-erythro-3-Methylmalate + NAD+ (R00994, EC 1.1.1.85). Catalysed by 3-isopropylmalate dehydrogenase: leuB.

## Further reactions
* Links 2-Oxoglutarate + L-Phenylalanine and L-Glutamate + Phenylpyruvate. L-Phenylalanine + 2-Oxoglutarate <=> Phenylpyruvate + L-Glutamate (R00694, EC 2.6.1.1). Catalysed by aspartate aminotransferase: J2J98_15110, J2J98_26630.
* Links 2-Oxoglutarate + L-Tyrosine and L-Glutamate + 3-(4-Hydroxyphenyl)pyruvate. L-Tyrosine + 2-Oxoglutarate <=> 3-(4-Hydroxyphenyl)pyruvate + L-Glutamate (R00734, EC 2.6.1.1). Catalysed by aspartate aminotransferase: J2J98_15110, J2J98_26630.
* 2-Oxoglutarate => Succinyl-CoA. 2-Oxoglutarate + CoA + NAD+ <=> Succinyl-CoA + CO2 + NADH + H+ (R08549, EC 1.2.1.105). Catalysed by 2-oxoglutarate dehydrogenase E1 component: J2J98_19795; dihydrolipoyl dehydrogenase: lpdA (J2J98_10030), J2J98_19765, lpdA (J2J98_28105); 2-oxoglutarate dehydrogenase E2 component (dihydrolipoamide succinyltransferase): odhB (J2J98_19785).
* 2-Oxoadipate => Glutaryl-CoA. 2-Oxoadipate + CoA + NAD+ <=> Glutaryl-CoA + CO2 + NADH + H+ (R01933, EC 1.2.1.-). Catalysed by dihydrolipoyl dehydrogenase: lpdA, J2J98_19765; 2-oxoglutarate dehydrogenase E2 component (dihydrolipoamide succinyltransferase): odhB.
* Pyruvate => Acetyl-CoA. Pyruvate + CoA + NAD+ <=> Acetyl-CoA + CO2 + NADH + H+ (R00209, EC 1.2.1.104). Catalysed by pyruvate dehydrogenase E1 component subunit alpha: pdhA (J2J98_10005); pyruvate dehydrogenase E1 component subunit beta: J2J98_10010; dihydrolipoyl dehydrogenase: lpdA, J2J98_19765; pyruvate dehydrogenase E2 component (dihydrolipoyllysine-residue acetyltransferase): J2J98_10015.
* 3-Methyl-2-oxobutanoic acid => 2-Methylpropanoyl-CoA. 3-Methyl-2-oxobutanoic acid + CoA + NAD+ <=> 2-Methylpropanoyl-CoA + CO2 + NADH + H+ (R01210, EC 1.2.1.25). Catalysed by 2-oxoisovalerate dehydrogenase E1 component subunit alpha: J2J98_28090; 2-oxoisovalerate dehydrogenase E1 component subunit beta: J2J98_28095; dihydrolipoyl dehydrogenase: lpdA, J2J98_19765; 2-oxoisovalerate dehydrogenase E2 component (dihydrolipoyl transacylase): J2J98_28100.
* 2-Oxobutanoate <=> (S)-2-Aminobutanoate. (S)-2-Aminobutanoate + 2-Oxoglutarate <=> 2-Oxobutanoate + L-Glutamate (R10991, EC 2.6.1.42). Catalysed by branched-chain amino acid aminotransferase: J2J98_05980, J2J98_15180.
* (S)-3-Methyl-2-oxopentanoic acid => (S)-2-Methylbutanoyl-CoA. (S)-3-Methyl-2-oxopentanoic acid + CoA + NAD+ <=> (S)-2-Methylbutanoyl-CoA + CO2 + NADH + H+ (R03171, EC 1.2.1.25). Catalysed by 2-oxoisovalerate dehydrogenase E1 component subunit alpha: J2J98_28090; 2-oxoisovalerate dehydrogenase E1 component subunit beta: J2J98_28095; dihydrolipoyl dehydrogenase: lpdA, J2J98_19765; 2-oxoisovalerate dehydrogenase E2 component (dihydrolipoyl transacylase): J2J98_28100.
* Oxaloacetate <=> L-Aspartate. L-Aspartate + 2-Oxoglutarate <=> Oxaloacetate + L-Glutamate (R00355, EC 2.6.1.1). Catalysed by aspartate aminotransferase: J2J98_15110, J2J98_26630.
* alpha-Isopropylmalate => (2R,3S)-3-Isopropylmalate. (2R,3S)-3-Isopropylmalate <=> alpha-Isopropylmalate (R10170, EC 4.2.1.33). Catalysed by 3-isopropylmalate/(R)-2-methylmalate dehydratase large subunit: leuC; 3-isopropylmalate/(R)-2-methylmalate dehydratase small subunit: leuD.
* (2R,3S)-3-Isopropylmalate => 4-Methyl-2-oxopentanoate. (2R,3S)-3-Isopropylmalate + NAD+ <=> 4-Methyl-2-oxopentanoate + CO2 + NADH + H+ (R10052, EC 1.1.1.85). Catalysed by 3-isopropylmalate dehydrogenase: leuB.
* 4-Methyl-2-oxopentanoate <=> L-Leucine. L-Leucine + 2-Oxoglutarate <=> 4-Methyl-2-oxopentanoate + L-Glutamate (R01090, EC 2.6.1.42). Catalysed by branched-chain amino acid aminotransferase: J2J98_05980, J2J98_15180.
* 4-Methyl-2-oxopentanoate => 3-Methylbutanoyl-CoA. 4-Methyl-2-oxopentanoate + CoA + NAD+ <=> 3-Methylbutanoyl-CoA + CO2 + NADH + H+ (R01651, EC 1.2.1.25). Catalysed by 2-oxoisovalerate dehydrogenase E1 component subunit alpha: J2J98_28090; 2-oxoisovalerate dehydrogenase E1 component subunit beta: J2J98_28095; dihydrolipoyl dehydrogenase: lpdA, J2J98_19765; 2-oxoisovalerate dehydrogenase E2 component (dihydrolipoyl transacylase): J2J98_28100.
* 2-(2'-Methylthio)ethylmalic acid <=> 3-(2'-Methylthio)ethylmalic acid (R08620, EC 4.2.1.170). Catalysed by 3-isopropylmalate/(R)-2-methylmalate dehydratase large subunit: leuC.
* Links 2-Oxo-5-methylthiopentanoic acid and Homomethionine. 2-Oxo-5-methylthiopentanoic acid + L-Amino acid <=> Homomethionine + 2-Oxo acid (R08622, EC 2.6.1.-). Catalysed by branched-chain amino acid aminotransferase: J2J98_05980, J2J98_15180.
* 2-(3'-Methylthio)propylmalic acid <=> 3-(3'-Methylthio)propylmalic acid (R08624, EC 4.2.1.170). Catalysed by 3-isopropylmalate/(R)-2-methylmalate dehydratase large subunit: leuC.
* Links 2-Oxo-6-methylthiohexanoic acid and Dihomomethionine. 2-Oxo-6-methylthiohexanoic acid + L-Amino acid <=> Dihomomethionine + 2-Oxo acid (R08626, EC 2.6.1.-). Catalysed by branched-chain amino acid aminotransferase: J2J98_05980, J2J98_15180.
* 2-(4'-Methylthio)butylmalic acid <=> 3-(4'-Methylthio)butylmalic acid (R08628, EC 4.2.1.170). Catalysed by 3-isopropylmalate/(R)-2-methylmalate dehydratase large subunit: leuC.
* 2-(5'-Methylthio)pentylmalic acid <=> 3-(5'-Methylthio)pentylmalic acid (R08634, EC 4.2.1.170). Catalysed by 3-isopropylmalate/(R)-2-methylmalate dehydratase large subunit: leuC.
* 2-(6'-Methylthio)hexylmalic acid <=> 3-(6'-Methylthio)hexylmalic acid (R08641, EC 4.2.1.170). Catalysed by 3-isopropylmalate/(R)-2-methylmalate dehydratase large subunit: leuC.
* 2-(7'-Methylthio)heptylmalic acid <=> 3-(7'-Methylthio)heptylmalic acid (R08645, EC 4.2.1.170). Catalysed by 3-isopropylmalate/(R)-2-methylmalate dehydratase large subunit: leuC.

## Modules complete in this genome
* Valine/isoleucine biosynthesis, pyruvate => valine / 2-oxobutanoate => isoleucine (M00019)
* Ornithine biosynthesis, glutamate => ornithine (M00028)
* Ectoine biosynthesis, aspartate => ectoine (M00033)
* Citrate cycle, first carbon oxidation, oxaloacetate => 2-oxoglutarate (M00010)
* Citrate cycle, second carbon oxidation, 2-oxoglutarate => oxaloacetate (M00011)
* Leucine biosynthesis, 2-oxoisovalerate => 2-oxoisocaproate (M00432)
* Pyruvate oxidation, pyruvate => acetyl-CoA (M00307)
